One subsystem of Path2Models BMID000000142468, a genome-scale metabolic model of Escherichia coli P12b: 5 reactions and 8 genes.
The model assigns no subsystems; reactions are grouped by the KEGG pathway of their KEGG reaction, so a group may be only a fragment of its pathway. Arrows are two-way because the pipeline did not curate directions.

reaction | equation | compartment | EC | gene rule | PMID
trans-3-Chloro-2-propene-1-ol:NAD+ oxidoreductase | H(+) + NADH(2-) + trans-3-Chloroallyl aldehyde <=> 3-chloroprop-2-en-1-ol + NAD(+) | intracellular | 1.1.1.1 | P12B_c0378 or P12B_c1651 or P12B_c1899 or P12B_c3718 | -
cis-3-chloro-2-propene-1-ol:NAD+ oxidoreductase | H(+) + NADH(2-) + cis-3-Chloroallyl aldehyde <=> cis-3-chloroprop-2-en-1-ol + NAD(+) | intracellular | 1.1.1.1 | P12B_c0378 or P12B_c1651 or P12B_c1899 or P12B_c3718 | -
toluene dioxygenase | 4 H(+) + 3 Cl(-) + glyoxylate + NAD(+) <=> H(+) + NADH(2-) + trichloroethene + H2O + dioxygen | intracellular | 1.14.12.11 | P12B_c2640 or P12B_c2642 | -
toluene dioxygenase | 5 H(+) + 2 formate + 3 Cl(-) + NAD(+) <=> H(+) + NADH(2-) + trichloroethene + 2 H2O + dioxygen | intracellular | 1.14.12.11 | P12B_c2640 or P12B_c2642 | -
Chloroacetaldehyde:NAD+ oxidoreductase | 2 H(+) + NADH(2-) + chloroacetate <=> chloroacetaldehyde + H2O + NAD(+) | intracellular | 1.2.1.-, 1.2.1.3 | MetaCyc_GI9X_319_MONOMER or MetaCyc_GI9X_377_MONOMER | -

Genes: P12B_c0378, P12B_c1651, P12B_c1899, P12B_c3718, P12B_c2640, P12B_c2642, MetaCyc_GI9X_319_MONOMER, MetaCyc_GI9X_377_MONOMER

Subsystem: Chloroalkane and chloroalkene degradation